# Metabolic pathways - Sphingomonas sp. NIC1 (part 6 of 7)
KEGG pathway snj01100
Organism: Sphingomonas sp. NIC1 (Prokaryotes > Bacteria > Alphaproteobacteria > Sphingomonas)
The steps and any description are KEGG's general ones. This genome's genes are matched to them by orthology.

## Further reactions
dGTP <=> Deoxyguanosine. dGTP + H2O <=> Deoxyguanosine + Triphosphate (R01856, EC 3.1.5.1). Catalysed by dGTPase: A7E77_03185.
Dihydrofolate <=> Folate. Dihydrofolate + NAD+ <=> Folate + NADH + H+ (R02235, EC 1.5.1.3). Catalysed by dihydrofolate reductase: A7E77_09720.
Folate <=> Tetrahydrofolate. Tetrahydrofolate + 2 NAD+ <=> Folate + 2 NADH + 2 H+ (R00937, EC 1.5.1.3). Catalysed by dihydrofolate reductase: A7E77_09720.
Tetrahydrofolate <=> 10-Formyltetrahydrofolate. 10-Formyltetrahydrofolate + H2O <=> Formate + Tetrahydrofolate (R00944, EC 3.5.1.10). Catalysed by formyltetrahydrofolate deformylase: A7E77_00745, A7E77_01675.
Folinic acid <=> 5,10-Methenyltetrahydrofolate. ATP + Folinic acid + H+ <=> ADP + Orthophosphate + 5,10-Methenyltetrahydrofolate (R02301, EC 6.3.3.2). Catalysed by 5-formyltetrahydrofolate cyclo-ligase: A7E77_01245.
Tetrahydrofolate <=> 10-Formyltetrahydrofolate. L-Methionyl-tRNA + 10-Formyltetrahydrofolate <=> Tetrahydrofolate + N-Formylmethionyl-tRNA (R03940, EC 2.1.2.9). Catalysed by methionyl-tRNA formyltransferase: A7E77_15795.
Tetrahydrofolate <=> 5,10-Methenyltetrahydrofolate. 5'-Phosphoribosylglycinamide + 5,10-Methenyltetrahydrofolate + H2O <=> 5'-Phosphoribosyl-N-formylglycinamide + Tetrahydrofolate (R04326, EC 2.1.2.2). Catalysed by phosphoribosylglycinamide formyltransferase 1: A7E77_14710.
Folate <=> Tetrahydrofolate. Tetrahydrofolate + 2 NADP+ <=> Folate + 2 NADPH + 2 H+ (R00940, EC 1.5.1.3). Catalysed by dihydrofolate reductase: A7E77_09720.
Dihydrofolate <=> Folate. Dihydrofolate + NADP+ <=> Folate + NADPH + H+ (R02236, EC 1.5.1.3). Catalysed by dihydrofolate reductase: A7E77_09720.
Thiosulfate <=> Sulfite. Thiosulfate + Cyanide ion <=> Sulfite + Thiocyanate (R01931, EC 2.8.1.1). Catalysed by thiosulfate/3-mercaptopyruvate sulfurtransferase: sseA.
AMP <=> Adenine. AMP + H2O <=> Adenine + D-Ribose 5-phosphate (R00182, EC 3.2.2.4). Catalysed by AMP nucleosidase: A7E77_14270.
Adenosine <=> Adenine. Adenosine + Orthophosphate <=> Adenine + alpha-D-Ribose 1-phosphate (R01561, EC 2.4.2.1). Catalysed by purine-nucleoside/S-methyl-5'-thioadenosine phosphorylase / adenosine deaminase: A7E77_06565.
AMP <=> Adenine. AMP + Diphosphate <=> Adenine + 5-Phospho-alpha-D-ribose 1-diphosphate (R00190, EC 2.4.2.7). Catalysed by adenine phosphoribosyltransferase: A7E77_09470.
ATP <=> AMP. ATP + H2O <=> AMP + Diphosphate (R00087, EC 3.6.1.9). Catalysed by nucleoside triphosphate diphosphatase: A7E77_15065.
3',5'-Cyclic AMP <=> AMP. 3',5'-Cyclic AMP + H2O <=> AMP (R00191, EC 3.1.4.53). Catalysed by 3',5'-cyclic-AMP phosphodiesterase: A7E77_01805.
dATP <=> dADP. dATP + Pyruvate <=> dADP + Phosphoenolpyruvate (R01138, EC 2.7.1.40). Catalysed by pyruvate kinase: A7E77_07160.
dADP <=> dAMP. ATP + dAMP <=> ADP + dADP (R01547, EC 2.7.4.3). Catalysed by adenylate kinase: A7E77_02685.
Sulfite <=> Sulfate. Sulfite + Oxygen + H2O <=> Sulfate + Hydrogen peroxide (R00533, EC 1.8.3.1). Catalysed by sulfite oxidase: A7E77_16110.
Methanesulfonic acid <=> Sulfite. Methanesulfonic acid + Reduced FMN + Oxygen <=> FMN + Sulfite + H2O + Formaldehyde (R10206, EC 1.14.14.34, 1.14.14.5). Catalysed by FMN reductase: A7E77_06900.
L-Methionine <=> Methanethiol. L-Methionine + H2O <=> Methanethiol + Ammonia + 2-Oxobutanoate (R00654, EC 4.4.1.11). Catalysed by methionine-gamma-lyase: A7E77_06560.
L-Methionine <=> L-Methionine S-oxide. L-Methionine + Thioredoxin disulfide + H2O <=> L-Methionine S-oxide + Thioredoxin (R02025, EC 1.8.4.14). Catalysed by L-methionine (R)-S-oxide reductase: A7E77_03430.
Cob(I)yrinate a,c diamide <=> Adenosyl cobyrinate a,c diamide. Cob(I)yrinate a,c diamide + ATP <=> Adenosyl cobyrinate a,c diamide + Triphosphate (R05220, EC 2.5.1.17). Catalysed by cob(I)alamin adenosyltransferase: A7E77_06970.
1-(5'-Phosphoribosyl)-5-amino-4-imidazolecarboxamide <=> 5-Amino-4-imidazolecarboxyamide. 1-(5'-Phosphoribosyl)-5-amino-4-imidazolecarboxamide + Diphosphate <=> 5-Amino-4-imidazolecarboxyamide + 5-Phospho-alpha-D-ribose 1-diphosphate (R04378, EC 2.4.2.7). Catalysed by adenine phosphoribosyltransferase: A7E77_09470.
Hypoxanthine <=> Adenine. Adenine + H2O <=> Hypoxanthine + Ammonia (R01244, EC 3.5.4.2). Catalysed by adenine deaminase: A7E77_11530.
Dimethylallyl diphosphate <=> tRNA containing 6-isopentenyladenosine. Dimethylallyl diphosphate + tRNA adenine <=> Diphosphate + tRNA containing 6-isopentenyladenosine (R01122, EC 2.5.1.75). Catalysed by tRNA dimethylallyltransferase: A7E77_13180.
3-Methyl-2-oxobutanoic acid <=> L-Valine. L-Valine + H2O + NAD+ <=> 3-Methyl-2-oxobutanoic acid + Ammonia + NADH + H+ (R01434, EC 1.4.1.9). Catalysed by leucine dehydrogenase: A7E77_01420.
3-Methyl-2-oxobutanoic acid <=> [Dihydrolipoyllysine-residue (2-methylpropanoyl)transferase] S-(2-methylpropanoyl)dihydrolipoyllysine. 3-Methyl-2-oxobutanoic acid + Enzyme N6-(lipoyl)lysine <=> [Dihydrolipoyllysine-residue (2-methylpropanoyl)transferase] S-(2-methylpropanoyl)dihydrolipoyllysine + CO2 (R01701, EC 1.2.4.4). Catalysed by 2-oxoisovalerate dehydrogenase E1 component subunit alpha: A7E77_10445; 2-oxoisovalerate dehydrogenase E1 component subunit beta: A7E77_10450.
2-Oxobutanoate <=> 2-(alpha-Hydroxypropyl)thiamine diphosphate. 2-Oxobutanoate + Thiamin diphosphate <=> 2-(alpha-Hydroxypropyl)thiamine diphosphate + CO2 (R10996, EC 1.2.4.4). Catalysed by 2-oxoisovalerate dehydrogenase E1 component subunit alpha: A7E77_10445; 2-oxoisovalerate dehydrogenase E1 component subunit beta: A7E77_10450.
2-(alpha-Hydroxypropyl)thiamine diphosphate <=> Enzyme N6-(S-propyldihydrolipoyl)lysine. 2-(alpha-Hydroxypropyl)thiamine diphosphate + Enzyme N6-(lipoyl)lysine <=> Enzyme N6-(S-propyldihydrolipoyl)lysine + Thiamin diphosphate (R10997, EC 1.2.4.4). Catalysed by 2-oxoisovalerate dehydrogenase E1 component subunit alpha: A7E77_10445; 2-oxoisovalerate dehydrogenase E1 component subunit beta: A7E77_10450.
(S)-3-Methyl-2-oxopentanoic acid <=> L-Isoleucine. L-Isoleucine + NAD+ + H2O <=> (S)-3-Methyl-2-oxopentanoic acid + Ammonia + NADH + H+ (R02196, EC 1.4.1.9). Catalysed by leucine dehydrogenase: A7E77_01420.
(S)-3-Methyl-2-oxopentanoic acid <=> [Dihydrolipoyllysine-residue (2-methylpropanoyl)transferase] S-(2-methylbutanoyl)dihydrolipoyllysine. (S)-3-Methyl-2-oxopentanoic acid + Enzyme N6-(lipoyl)lysine <=> [Dihydrolipoyllysine-residue (2-methylpropanoyl)transferase] S-(2-methylbutanoyl)dihydrolipoyllysine + CO2 (R04225, EC 1.2.4.4). Catalysed by 2-oxoisovalerate dehydrogenase E1 component subunit alpha: A7E77_10445; 2-oxoisovalerate dehydrogenase E1 component subunit beta: A7E77_10450.
(S)-2-Methylbutanoyl-CoA <=> [Dihydrolipoyllysine-residue (2-methylpropanoyl)transferase] S-(2-methylbutanoyl)dihydrolipoyllysine. (S)-2-Methylbutanoyl-CoA + Enzyme N6-(dihydrolipoyl)lysine <=> CoA + [Dihydrolipoyllysine-residue (2-methylpropanoyl)transferase] S-(2-methylbutanoyl)dihydrolipoyllysine (R03174, EC 2.3.1.168). Catalysed by 2-oxoisovalerate dehydrogenase E2 component (dihydrolipoyl transacylase): A7E77_10455.
alpha-D-Glucose <=> D-Fructose (R00878, EC 5.3.1.5). Catalysed by xylose isomerase: A7E77_04035.
D-Fructose <=> D-Fructose 6-phosphate. ATP + D-Fructose <=> ADP + D-Fructose 6-phosphate (R00760, EC 2.7.1.4). Catalysed by fructokinase: A7E77_02865.
D-Fructose 1-phosphate <=> Glycerone phosphate. D-Fructose 1-phosphate <=> Glycerone phosphate + D-Glyceraldehyde (R02568, EC 4.1.2.13). Catalysed by fructose-bisphosphate aldolase, class I: A7E77_01200.
D-Mannose <=> D-Mannose 6-phosphate. Protein N(pi)-phospho-L-histidine + D-Mannose <=> Protein histidine + D-Mannose 6-phosphate (R02630, EC 2.7.1.191). Catalysed by mannose PTS system EIIA component: A7E77_15240.
alpha-D-Glucose <=> beta-D-Glucose (R01602, EC 5.1.3.3). Catalysed by aldose 1-epimerase: A7E77_05055.
beta-D-Glucose <=> beta-D-Glucose 6-phosphate. ATP + beta-D-Glucose <=> ADP + beta-D-Glucose 6-phosphate (R01600, EC 2.7.1.2). Catalysed by glucokinase: A7E77_00495.
CTP <=> CMP. CTP + H2O <=> CMP + Diphosphate (R00515, EC 3.6.1.9, 3.6.1.-). Catalysed by nucleoside triphosphate diphosphatase: A7E77_15065; nucleoside triphosphate pyrophosphatase: A7E77_07625, A7E77_10700.
Cytidine <=> Uridine. Cytidine + H2O <=> Uridine + Ammonia (R01878, EC 3.5.4.5). Catalysed by cytidine deaminase: A7E77_03420.
CDP <=> CMP. ATP + CMP <=> ADP + CDP (R00512, EC 2.7.4.25). Catalysed by CMP/dCMP kinase: A7E77_13035.
dCTP <=> dUTP. dCTP + H2O <=> dUTP + Ammonia (R02325, EC 3.5.4.13). Catalysed by dCTP deaminase: dcd (A7E77_02290).
dUDP <=> dUMP. ATP + dUMP <=> ADP + dUDP (R02098, EC 2.7.4.9). Catalysed by dTMP kinase: A7E77_10610.
L-Serine <=> Dehydroalanine. L-Serine <=> Dehydroalanine + H2O (R00590, EC 4.3.1.17). Catalysed by L-serine dehydratase: A7E77_00775.
L-Serine <=> 5,10-Methylenetetrahydromethanopterin. L-Serine + 5,6,7,8-Tetrahydromethanopterin <=> 5,10-Methylenetetrahydromethanopterin + Glycine + H2O (R09099, EC 2.1.2.1). Catalysed by glycine hydroxymethyltransferase: glyA.
N-Acetyl-D-glucosamine <=> N-Acetyl-alpha-D-glucosamine 1-phosphate. N-Acetyl-D-glucosamine + ATP <=> N-Acetyl-alpha-D-glucosamine 1-phosphate + ADP (R08968, EC 2.7.1.162, 2.7.1.-). Catalysed by N-acetylmuramate 1-kinase: A7E77_14290.
Chitobiose <=> N-Acetyl-D-glucosamine. Chitobiose + H2O <=> 2 N-Acetyl-D-glucosamine (R00022, EC 3.2.1.52). Catalysed by beta-N-acetylhexosaminidase: A7E77_03160; hexosaminidase: A7E77_11860.
Uroporphyrinogen I <=> Coproporphyrinogen I. Uroporphyrinogen I <=> Coproporphyrinogen I + 4 CO2 (R04972, EC 4.1.1.37). Catalysed by uroporphyrinogen decarboxylase: A7E77_07615.
Heme <=> Heme O. Heme + H2O + trans,trans-Farnesyl diphosphate <=> Heme O + Diphosphate (R07411, EC 2.5.1.141). Catalysed by heme o synthase: A7E77_06035.
L-Proline <=> Hydroxyproline. L-Proline + 2-Oxoglutarate + Oxygen <=> Hydroxyproline + Succinate + CO2 (R01252, EC 1.14.11.2). Catalysed by prolyl 4-hydroxylase: A7E77_01490, A7E77_03020, A7E77_11010.
Hydroxyproline <=> L-1-Pyrroline-3-hydroxy-5-carboxylate. Hydroxyproline + NAD+ <=> L-1-Pyrroline-3-hydroxy-5-carboxylate + NADH + H+ (R03291, EC 1.5.1.2). Catalysed by pyrroline-5-carboxylate reductase: A7E77_11350.
Hydroxyproline <=> L-1-Pyrroline-3-hydroxy-5-carboxylate. Hydroxyproline + NADP+ <=> L-1-Pyrroline-3-hydroxy-5-carboxylate + NADPH + H+ (R03293, EC 1.5.1.2). Catalysed by pyrroline-5-carboxylate reductase: A7E77_11350.
alpha-D-Ribose 1-phosphate <=> D-Ribose 5-phosphate (R01057, EC 5.4.2.2). Catalysed by phosphoglucomutase: A7E77_14615.
UMP <=> UTP. UTP + H2O <=> UMP + Diphosphate (R00662, EC 3.6.1.9, 3.6.1.-). Catalysed by nucleoside triphosphate diphosphatase: A7E77_15065; nucleoside triphosphate pyrophosphatase: A7E77_07625, A7E77_10700.
Riboflavin <=> FMN. FMN + H2O <=> Riboflavin + Orthophosphate (R00548, EC 3.1.3.2). Catalysed by 4-phytase / acid phosphatase: A7E77_13750; acid phosphatase (class A): A7E77_10930, A7E77_14945.
Thiamin diphosphate <=> Thiamin triphosphate. Thiamin diphosphate + ADP <=> Thiamin triphosphate + AMP (R11319, EC 2.7.4.3). Catalysed by adenylate kinase: A7E77_02685.
Inositol 1-phosphate <=> myo-Inositol. Inositol 1-phosphate + H2O <=> myo-Inositol + Orthophosphate (R01185, EC 3.1.3.25). Catalysed by myo-inositol-1(or 4)-monophosphatase: A7E77_01175, A7E77_14800.
Triacylated phosphatidyl-myo-inositol dimannoside <=> Triacylated phosphatidyl-myo-inositol trimannoside. GDP-D-mannose + Triacylated phosphatidyl-myo-inositol dimannoside <=> GDP + Triacylated phosphatidyl-myo-inositol trimannoside (R11994, EC 2.4.1.-). Catalysed by alpha-1,6-mannosyltransferase: A7E77_08005.
Menaquinone <=> Menaquinol. Menaquinone + H+ + NADH <=> Menaquinol + NAD+ (R02964, EC 1.6.5.2). Catalysed by NAD(P)H dehydrogenase (quinone): A7E77_03595; NAD(P)H dehydrogenase (quinone): A7E77_16300.
2-Polyprenyl-6-methoxyphenol <=> 2-Polyprenyl-6-methoxy-1,4-benzoquinone. 2-Polyprenyl-6-methoxyphenol + Oxygen <=> 2-Polyprenyl-6-methoxy-1,4-benzoquinone + H2O (R08773, EC 1.14.13.-). Catalysed by 2-octaprenyl-6-methoxyphenol hydroxylase: A7E77_07720.
2-Polyprenyl-6-methoxy-1,4-benzoquinone <=> 2-Polyprenyl-3-methyl-6-methoxy-1,4-benzoquinone. 2-Polyprenyl-6-methoxy-1,4-benzoquinone + S-Adenosyl-L-methionine <=> 2-Polyprenyl-3-methyl-6-methoxy-1,4-benzoquinone + S-Adenosyl-L-homocysteine (R08774). Catalysed by demethylmenaquinone methyltransferase / 2-methoxy-6-polyprenyl-1,4-benzoquinol methylase: ubiE.
2-Polyprenyl-3-methyl-6-methoxy-1,4-benzoquinone <=> 2-Polyprenyl-3-methyl-5-hydroxy-6-methoxy-1,4-benzoquinone. 2-Polyprenyl-3-methyl-6-methoxy-1,4-benzoquinone + Reduced acceptor + Oxygen <=> 2-Polyprenyl-3-methyl-5-hydroxy-6-methoxy-1,4-benzoquinone + Acceptor + H2O (R08775, EC 1.14.13.-). Catalysed by 3-demethoxyubiquinol 3-hydroxylase: A7E77_06320.
Links Ubiquinol and Ubiquinone. 2 Ubiquinol + Oxygen + 8 H+ <=> 2 Ubiquinone + 2 H2O + 8 H+ (R11335, EC 7.1.1.3). Catalysed by cytochrome o ubiquinol oxidase subunit II: A7E77_11140, A7E77_11725; cytochrome o ubiquinol oxidase subunit I: A7E77_11135, A7E77_11730.
meso-2,6-Diaminoheptanedioate <=> UDP-N-acetylmuramoyl-L-alanyl-gamma-D-glutamyl-meso-2,6-diaminopimelate. ATP + UDP-N-acetylmuramoyl-L-alanyl-D-glutamate + meso-2,6-Diaminoheptanedioate <=> ADP + Orthophosphate + UDP-N-acetylmuramoyl-L-alanyl-gamma-D-glutamyl-meso-2,6-diaminopimelate (R02788, EC 6.3.2.13). Catalysed by UDP-N-acetylmuramoyl-L-alanyl-D-glutamate--2,6-diaminopimelate ligase: A7E77_03255.
UDP-N-acetylmuramoyl-L-alanyl-gamma-D-glutamyl-meso-2,6-diaminopimelate <=> UDP-N-acetylmuramoyl-L-alanyl-D-glutamyl-6-carboxy-L-lysyl-D-alanyl-D-alanine. ATP + UDP-N-acetylmuramoyl-L-alanyl-gamma-D-glutamyl-meso-2,6-diaminopimelate + D-Alanyl-D-alanine <=> ADP + Orthophosphate + UDP-N-acetylmuramoyl-L-alanyl-D-glutamyl-6-carboxy-L-lysyl-D-alanyl-D-alanine (R04617, EC 6.3.2.10). Catalysed by UDP-N-acetylmuramoyl-tripeptide--D-alanyl-D-alanine ligase: A7E77_03250.
UDP-N-acetylmuramoyl-L-alanyl-D-glutamyl-6-carboxy-L-lysyl-D-alanyl-D-alanine <=> Undecaprenyl-diphospho-N-acetylmuramoyl-L-alanyl-D-glutamyl-meso-2,6-diaminopimeloyl-D-alanyl-D-alanine. UDP-N-acetylmuramoyl-L-alanyl-D-glutamyl-6-carboxy-L-lysyl-D-alanyl-D-alanine + di-trans,poly-cis-Undecaprenyl phosphate <=> UMP + Undecaprenyl-diphospho-N-acetylmuramoyl-L-alanyl-D-glutamyl-meso-2,6-diaminopimeloyl-D-alanyl-D-alanine (R05630, EC 2.7.8.13). Catalysed by phospho-N-acetylmuramoyl-pentapeptide-transferase: A7E77_03245.
Undecaprenyl-diphospho-N-acetylmuramoyl-L-alanyl-D-glutamyl-meso-2,6-diaminopimeloyl-D-alanyl-D-alanine <=> Undecaprenyl-diphospho-N-acetylmuramoyl-(N-acetylglucosamine)-L-alanyl-D-glutamyl-meso-2,6-diaminopimeloyl-D-alanyl-D-alanine. Undecaprenyl-diphospho-N-acetylmuramoyl-L-alanyl-D-glutamyl-meso-2,6-diaminopimeloyl-D-alanyl-D-alanine + UDP-N-acetyl-alpha-D-glucosamine <=> Undecaprenyl-diphospho-N-acetylmuramoyl-(N-acetylglucosamine)-L-alanyl-D-glutamyl-meso-2,6-diaminopimeloyl-D-alanyl-D-alanine + UDP (R05032, EC 2.4.1.227). Catalysed by UDP-N-acetylglucosamine--N-acetylmuramyl-(pentapeptide) pyrophosphoryl-undecaprenol N-acetylglucosamine transferase: A7E77_03230.
UDP-glucose <=> D-Glucose 1-phosphate. UDP-glucose + H2O <=> UMP + D-Glucose 1-phosphate (R00287, EC 3.6.1.9). Catalysed by nucleoside triphosphate diphosphatase: A7E77_15065.
Sucrose <=> D-Glucose + D-Fructose. Sucrose + H2O <=> D-Fructose + D-Glucose (R00801, EC 3.2.1.20). Catalysed by alpha-glucosidase: A7E77_01690, A7E77_08940, A7E77_15670, A7E77_15675.
D-Glucose <=> Sucrose. D-Glucose + Levan <=> Sucrose + Levan (R05140, EC 2.4.1.10). Catalysed by levansucrase: A7E77_11610.
alpha,alpha-Trehalose <=> D-Glucose. alpha,alpha-Trehalose + H2O <=> 2 D-Glucose (R00010, EC 3.2.1.28). Catalysed by alpha,alpha-trehalase: A7E77_14605.
UDP-glucose <=> alpha,alpha'-Trehalose 6-phosphate. UDP-glucose + alpha-D-Glucose 6-phosphate <=> UDP + alpha,alpha'-Trehalose 6-phosphate (R02737, EC 2.4.1.15). Catalysed by trehalose 6-phosphate synthase: A7E77_02215.
alpha,alpha'-Trehalose 6-phosphate <=> alpha,alpha-Trehalose. alpha,alpha'-Trehalose 6-phosphate + H2O <=> alpha,alpha-Trehalose + Orthophosphate (R02778, EC 3.1.3.12). Catalysed by trehalose 6-phosphate phosphatase: A7E77_02205.
Cellobiose <=> D-Glucose. Cellobiose + H2O <=> 2 D-Glucose (R00306, EC 3.2.1.21). Catalysed by beta-glucosidase: A7E77_04255, A7E77_04290, A7E77_11720, A7E77_11850.
Cellulose <=> Cellodextrin. Cellulose + H2O <=> Cellulose + Cellodextrin (R11307, EC 3.2.1.4). Catalysed by endoglucanase: A7E77_15305.
Cellodextrin <=> Cellobiose. Cellodextrin + (n-2) H2O <=> (n-2) D-Glucose + Cellobiose (R02887, EC 3.2.1.21). Catalysed by beta-glucosidase: A7E77_04255, A7E77_04290, A7E77_11720, A7E77_11850.
Cellodextrin <=> Cellobiose (R11308, EC 3.2.1.4). Catalysed by endoglucanase: A7E77_15305.
beta-D-Glucoside <=> D-Glucose. beta-D-Glucoside + H2O <=> D-Glucose + ROH (R03527, EC 3.2.1.21). Catalysed by beta-glucosidase: A7E77_04255, A7E77_04290, A7E77_11720, A7E77_11850.
D-Glucuronolactone <=> D-Glucarate. D-Glucuronolactone + NAD+ + 2 H2O <=> D-Glucarate + NADH + H+ (R02957, EC 1.2.1.3). Catalysed by aldehyde dehydrogenase (NAD+): A7E77_11225.
O-Succinyl-L-homoserine <=> L-Homocysteine. O-Succinyl-L-homoserine + Hydrogen sulfide <=> L-Homocysteine + Succinate (R01288, EC 2.5.1.-). Catalysed by O-succinylhomoserine sulfhydrylase: A7E77_09885.
Indole-3-acetaldehyde <=> Indole-3-acetate. Indole-3-acetaldehyde + NAD+ + H2O <=> Indole-3-acetate + NADH + H+ (R02678, EC 1.2.1.3). Catalysed by aldehyde dehydrogenase (NAD+): A7E77_11225.
(Indol-3-yl)acetamide <=> Indole-3-acetate. (Indol-3-yl)acetamide + H2O <=> Indole-3-acetate + Ammonia (R03096, EC 3.5.1.4). Catalysed by amidase: A7E77_01285, A7E77_11095.
L-Formylkynurenine <=> Formylanthranilate. L-Formylkynurenine + H2O <=> Formylanthranilate + L-Alanine (R03936, EC 3.7.1.3). Catalysed by kynureninase: A7E77_02385.
Anthranilate <=> L-Kynurenine. L-Kynurenine + H2O <=> Anthranilate + L-Alanine (R00987, EC 3.7.1.3). Catalysed by kynureninase: A7E77_02385.
3-Hydroxyanthranilate <=> Cinnavalininate. 2 3-Hydroxyanthranilate + 4 Oxygen <=> Cinnavalininate + 2 Superoxide + 2 Hydrogen peroxide + 2 H+ (R02670, EC 1.11.1.21, 1.11.1.6). Catalysed by catalase: A7E77_13710; catalase-peroxidase: A7E77_01650, A7E77_13085.
Nicotinate D-ribonucleotide <=> Nicotinate. Nicotinate D-ribonucleotide + Diphosphate + ADP + Orthophosphate <=> Nicotinate + 5-Phospho-alpha-D-ribose 1-diphosphate + ATP + H2O + H+ (R01724, EC 6.3.4.21). Catalysed by nicotinate phosphoribosyltransferase: A7E77_12705.
Nicotinate D-ribonucleotide <=> Deamino-NAD+. Deamino-NAD+ + H2O <=> AMP + Nicotinate D-ribonucleotide (R03004, EC 3.6.1.22, 3.6.1.9). Catalysed by NAD+ diphosphatase: A7E77_06245; nucleoside triphosphate diphosphatase: A7E77_15065.
NAD+ <=> NADP+. ATP + NAD+ <=> ADP + NADP+ (R00104, EC 2.7.1.23). Catalysed by NAD+ kinase: A7E77_14355.
NAD+ <=> Nicotinamide. NAD+ + Histone N6-acetyl-L-lysine + H2O <=> Nicotinamide + Histone-L-lysine + O-Acetyl-ADP-ribose + H+ (R10633, EC 2.3.1.286). Catalysed by NAD-dependent protein deacetylase/lipoamidase: A7E77_10505.
NAD+ <=> Nicotinamide. NAD+ + Protein N6-acetyl-L-lysine + H2O <=> Nicotinamide + Protein lysine + O-Acetyl-ADP-ribose + H+ (R10634, EC 2.3.1.286). Catalysed by NAD-dependent protein deacetylase/lipoamidase: A7E77_10505.
NAD+ <=> NADP+. NADPH + NAD+ + H+ <=> NADP+ + NADH + H+ (R13176, EC 7.1.1.1). Catalysed by proton-translocating NAD(P)+ transhydrogenase subunit alpha: A7E77_05725, A7E77_05730; proton-translocating NAD(P)+ transhydrogenase subunit beta: A7E77_05720.
dGDP <=> dGTP. dGTP + Pyruvate <=> dGDP + Phosphoenolpyruvate (R01858, EC 2.7.1.40). Catalysed by pyruvate kinase: A7E77_07160.
dGDP <=> dGMP. ATP + dGMP <=> ADP + dGDP (R02090, EC 2.7.4.8). Catalysed by guanylate kinase: A7E77_01985.
dCDP <=> dCMP. ATP + dCMP <=> ADP + dCDP (R01665, EC 2.7.4.25). Catalysed by CMP/dCMP kinase: A7E77_13035.
4-Methyl-2-oxopentanoate <=> L-Leucine. L-Leucine + H2O + NAD+ <=> 4-Methyl-2-oxopentanoate + Ammonia + NADH + H+ (R01088, EC 1.4.1.9). Catalysed by leucine dehydrogenase: A7E77_01420.
Links Enzyme N6-(lipoyl)lysine + 4-Methyl-2-oxopentanoate and [Dihydrolipoyllysine-residue (2-methylpropanoyl)transferase] S-(3-methylbutanoyl)dihydrolipoyllysine. 4-Methyl-2-oxopentanoate + Enzyme N6-(lipoyl)lysine <=> [Dihydrolipoyllysine-residue (2-methylpropanoyl)transferase] S-(3-methylbutanoyl)dihydrolipoyllysine + CO2 (R01702, EC 1.2.4.4). Catalysed by 2-oxoisovalerate dehydrogenase E1 component subunit alpha: A7E77_10445; 2-oxoisovalerate dehydrogenase E1 component subunit beta: A7E77_10450.
L-Alanine <=> Pyruvate. L-Alanine + NAD+ + H2O <=> Pyruvate + Ammonia + NADH + H+ (R00396, EC 1.4.1.1). Catalysed by alanine dehydrogenase: A7E77_12170.
L-Alanine <=> D-Alanine (R00401, EC 5.1.1.1). Catalysed by alanine racemase: A7E77_09110.
4-Guanidinobutanamide <=> 4-Guanidinobutanoate. 4-Guanidinobutanamide + H2O <=> 4-Guanidinobutanoate + Ammonia (R03180, EC 3.5.1.4). Catalysed by amidase: A7E77_01285, A7E77_11095.
Indole <=> L-Tryptophan. L-Serine + Indole <=> L-Tryptophan + H2O (R00674, EC 4.2.1.20). Catalysed by tryptophan synthase alpha chain: A7E77_14110; tryptophan synthase beta chain: A7E77_14115.
Pyridoxal phosphate <=> Pyridoxamine phosphate. Pyridoxamine phosphate + H2O + Oxygen <=> Pyridoxal phosphate + Ammonia + Hydrogen peroxide (R00277, EC 1.4.3.5). Catalysed by pyridoxamine 5'-phosphate oxidase: A7E77_04755.
D-Glucono-1,5-lactone <=> beta-D-Glucose. beta-D-Glucose + NAD+ <=> D-Glucono-1,5-lactone + NADH + H+ (R01520, EC 1.1.1.47). Catalysed by glucose 1-dehydrogenase: A7E77_15830.
D-Glucono-1,5-lactone <=> beta-D-Glucose. beta-D-Glucose + NADP+ <=> D-Glucono-1,5-lactone + NADPH + H+ (R01521, EC 1.1.1.47). Catalysed by glucose 1-dehydrogenase: A7E77_15830.
2-Dehydro-3-deoxy-D-gluconate <=> (4S)-4,6-Dihydroxy-2,5-dioxohexanoate. 2-Dehydro-3-deoxy-D-gluconate + NAD+ <=> (4S)-4,6-Dihydroxy-2,5-dioxohexanoate + NADH + H+ (R01542, EC 1.1.1.127). Catalysed by 2-dehydro-3-deoxy-D-gluconate 5-dehydrogenase: A7E77_11710.
Tryptamine <=> Indole-3-acetaldehyde. Tryptamine + H2O + Oxygen <=> Indole-3-acetaldehyde + Ammonia + Hydrogen peroxide (R02173, EC 1.4.3.4). Catalysed by monoamine oxidase: A7E77_12345.
Thymidine <=> dTMP. ATP + Thymidine <=> ADP + dTMP (R01567, EC 2.7.1.21). Catalysed by thymidine kinase: A7E77_10345.
dTTP <=> dTMP. dTTP + H2O <=> dTMP + Diphosphate (R11323, EC 3.6.1.9, 3.6.1.-). Catalysed by nucleoside triphosphate diphosphatase: A7E77_15065; nucleoside triphosphate pyrophosphatase: A7E77_07625, A7E77_10700.
7,8-Diaminononanoate <=> 8-Amino-7-(carboxyamino)nonanoate. 7,8-Diaminononanoate + CO2 <=> 8-Amino-7-(carboxyamino)nonanoate (R12933, EC 6.3.3.3). Catalysed by dethiobiotin synthetase: A7E77_05020.
3-Hydroxypimeloyl-CoA <=> 3-Oxopimeloyl-CoA. 3-Hydroxypimeloyl-CoA + NAD+ <=> 3-Oxopimeloyl-CoA + NADH + H+ (R05305, EC 1.1.1.35). Catalysed by 3-hydroxyacyl-CoA dehydrogenase: A7E77_01280, A7E77_14475.
3-Oxopimeloyl-CoA <=> Glutaryl-CoA. 3-Oxopimeloyl-CoA + CoA <=> Glutaryl-CoA + Acetyl-CoA (R05586, EC 2.3.1.16). Catalysed by acetyl-CoA acyltransferase: A7E77_09335, A7E77_10415, A7E77_14480.
Biotin <=> Biotinyl-5'-AMP. ATP + Biotin <=> Diphosphate + Biotinyl-5'-AMP (R01074, EC 6.3.4.15). Catalysed by BirA family transcriptional regulator, biotin operon repressor / biotin---[acetyl-CoA-carboxylase] ligase: A7E77_01095.
Biotinyl-5'-AMP <=> Holo-[carboxylase]. Biotinyl-5'-AMP + Apo-[carboxylase] <=> AMP + Holo-[carboxylase] (R05145, EC 6.3.4.15). Catalysed by BirA family transcriptional regulator, biotin operon repressor / biotin---[acetyl-CoA-carboxylase] ligase: A7E77_01095.
HCO3- <=> CO2. HCO3- + H+ <=> CO2 + H2O (R10092, EC 4.2.1.1). Catalysed by carbonic anhydrase: A7E77_08960, A7E77_15130; carbonic anhydrase: A7E77_06160.
Maltose <=> D-Glucose. Maltose + H2O <=> 2 D-Glucose (R00028, EC 3.2.1.20). Catalysed by alpha-glucosidase: A7E77_01690, A7E77_08940, A7E77_15670, A7E77_15675.
Maltose <=> D-Glucose. Amylose + n D-Glucose <=> n Maltose (R05196, EC 2.4.1.25). Catalysed by 4-alpha-glucanotransferase: A7E77_03990.
Tetrahydrobiopterin <=> 4a-Hydroxytetrahydrobiopterin. L-Phenylalanine + Tetrahydrobiopterin + Oxygen <=> L-Tyrosine + 4a-Hydroxytetrahydrobiopterin (R07211, EC 1.14.16.1). Catalysed by phenylalanine-4-hydroxylase: A7E77_03840.
4a-Hydroxytetrahydrobiopterin <=> Dihydrobiopterin. 4a-Hydroxytetrahydrobiopterin <=> Dihydrobiopterin + H2O (R04734, EC 4.2.1.96). Catalysed by 4a-hydroxytetrahydrobiopterin dehydratase: A7E77_06105.
Tetrahydrobiopterin <=> 7,8-Dihydrobiopterin. Tetrahydrobiopterin + NADP+ <=> 7,8-Dihydrobiopterin + NADPH + H+ (R11765, EC 1.5.1.3). Catalysed by dihydrofolate reductase: A7E77_09720.
Naringenin <=> Naringenin 7-O-beta-D-glucoside. Naringenin 7-O-beta-D-glucoside + H2O <=> Naringenin + beta-D-Glucose (R13081, EC 3.2.1.21). Catalysed by beta-glucosidase: A7E77_04255, A7E77_04290, A7E77_11720, A7E77_11850.
Tyramine <=> 4-Hydroxyphenylacetaldehyde. Tyramine + H2O + Oxygen <=> 4-Hydroxyphenylacetaldehyde + Ammonia + Hydrogen peroxide (R02382, EC 1.4.3.4). Catalysed by monoamine oxidase: A7E77_12345.
(S)-4-Hydroxymandelonitrile <=> Dhurrin. Dhurrin + H2O <=> (S)-4-Hydroxymandelonitrile + beta-D-Glucose (R10035, EC 3.2.1.21). Catalysed by beta-glucosidase: A7E77_04255, A7E77_04290, A7E77_11720, A7E77_11850.
3-Dehydrosphinganine <=> Oxidized ceramide. 3-Dehydrosphinganine + Acyl-CoA <=> Oxidized ceramide + CoA (R13552, EC 2.3.1.-). Catalysed by bacterial ceramide synthase: A7E77_12715.
Reduced FMN <=> FMN. Reduced FMN + NADP+ <=> FMN + NADPH + H+ (R05706, EC 1.5.1.38). Catalysed by FMN reductase: A7E77_06900.
S-(Hydroxymethyl)glutathione <=> S-Formylglutathione. S-(Hydroxymethyl)glutathione + NAD+ <=> S-Formylglutathione + NADH + H+ (R06983, EC 1.1.1.284). Catalysed by S-(hydroxymethyl)glutathione dehydrogenase / alcohol dehydrogenase: A7E77_01325, A7E77_01665.
S-Formylglutathione <=> Formate. S-Formylglutathione + H2O <=> Formate + Glutathione (R00527, EC 3.1.2.12). Catalysed by S-formylglutathione hydrolase: A7E77_01680.
Dimethylamine <=> Methylamine. Dimethylamine + H2O + Electron-transferring flavoprotein <=> Methylamine + Formaldehyde + Reduced electron-transferring flavoprotein (R01588, EC 1.5.8.1). Catalysed by dimethylamine/trimethylamine dehydrogenase: A7E77_04570.
Trimethylamine <=> Dimethylamine. Trimethylamine + H2O + Electron-transferring flavoprotein <=> Dimethylamine + Formaldehyde + Reduced electron-transferring flavoprotein (R02511, EC 1.5.8.2). Catalysed by dimethylamine/trimethylamine dehydrogenase: A7E77_04570.
(GalNAc)2 (GlcA)1 (S)2 <=> DWA-2. G12336 + H2O <=> DWA-2 + N-Acetylgalactosamine 4-sulfate (R07825, EC 3.2.1.35). Catalysed by hyaluronoglucosaminidase: A7E77_14930.
Molybdoenzyme molybdenum cofactor <=> Guanylyl molybdenum cofactor. Molybdoenzyme molybdenum cofactor + GTP <=> Guanylyl molybdenum cofactor + Diphosphate (R11581, EC 2.7.7.77). Catalysed by molybdenum cofactor guanylyltransferase: A7E77_12205.
Molybdoenzyme molybdenum cofactor <=> Cytidylyl molybdenum cofactor. Molybdoenzyme molybdenum cofactor + CTP <=> Cytidylyl molybdenum cofactor + Diphosphate (R11582, EC 2.7.7.76). Catalysed by molybdenum cofactor cytidylyltransferase: A7E77_03890.
Dopamine <=> 3,4-Dihydroxyphenylacetaldehyde. Dopamine + H2O + Oxygen <=> 3,4-Dihydroxyphenylacetaldehyde + Ammonia + Hydrogen peroxide (R04300, EC 1.4.3.4). Catalysed by monoamine oxidase: A7E77_12345.
3-Methoxytyramine <=> 3-Methoxy-4-hydroxyphenylacetaldehyde. 3-Methoxytyramine + H2O + Oxygen <=> 3-Methoxy-4-hydroxyphenylacetaldehyde + Hydrogen peroxide + Ammonia (R04890, EC 1.4.3.4). Catalysed by monoamine oxidase: A7E77_12345.
Propanoate <=> Propanoyl-CoA. ATP + Propanoate + CoA <=> AMP + Diphosphate + Propanoyl-CoA (R00925, EC 6.2.1.1). Catalysed by acetyl-CoA synthetase: A7E77_00910, A7E77_15000.
myo-Inositol 4-phosphate <=> myo-Inositol. myo-Inositol 4-phosphate + H2O <=> myo-Inositol + Orthophosphate (R01186, EC 3.1.3.25). Catalysed by myo-inositol-1(or 4)-monophosphatase: A7E77_01175, A7E77_14800.
1D-myo-Inositol 3-phosphate <=> CDP-1L-myo-inositol. CTP + 1D-myo-Inositol 3-phosphate <=> Diphosphate + CDP-1L-myo-inositol (R09669, EC 2.7.7.74). Catalysed by 1L-myo-inositol 1-phosphate cytidylyltransferase: A7E77_02155.
Agmatine <=> N-Carbamoylputrescine. Agmatine + H2O <=> N-Carbamoylputrescine + Ammonia (R01416, EC 3.5.3.12). Catalysed by agmatine deiminase: A7E77_08650.
N-Carbamoylputrescine <=> Putrescine. N-Carbamoylputrescine + H2O <=> Putrescine + CO2 + Ammonia (R01152, EC 3.5.1.53). Catalysed by N-carbamoylputrescine amidase: A7E77_08660.
4-Aminobutyraldehyde <=> 4-Aminobutanoate. 4-Aminobutyraldehyde + NADP+ + H2O <=> 4-Aminobutanoate + NADPH + H+ (R01986, EC 1.2.1.3). Catalysed by aldehyde dehydrogenase (NAD+): A7E77_11225.
4-Aminobutyraldehyde <=> 4-Aminobutanoate. 4-Aminobutyraldehyde + NAD+ + H2O <=> 4-Aminobutanoate + NADH + H+ (R02549, EC 1.2.1.3). Catalysed by aldehyde dehydrogenase (NAD+): A7E77_11225.
L-Noradrenaline <=> 3,4-Dihydroxymandelaldehyde. L-Noradrenaline + H2O + Oxygen <=> 3,4-Dihydroxymandelaldehyde + Ammonia + Hydrogen peroxide (R02532, EC 1.4.3.4). Catalysed by monoamine oxidase: A7E77_12345.
3,4-Dihydroxymandelaldehyde <=> L-Adrenaline. L-Adrenaline + H2O + Oxygen <=> 3,4-Dihydroxymandelaldehyde + Methylamine + Hydrogen peroxide (R02919, EC 1.4.3.4). Catalysed by monoamine oxidase: A7E77_12345.
L-Metanephrine <=> 3-Methoxy-4-hydroxyphenylglycolaldehyde. L-Metanephrine + H2O + Oxygen <=> 3-Methoxy-4-hydroxyphenylglycolaldehyde + Hydrogen peroxide + Methylamine (R04894, EC 1.4.3.4). Catalysed by monoamine oxidase: A7E77_12345.
3,4-Dihydroxymandelaldehyde <=> 3,4-Dihydroxyphenylethyleneglycol. 3,4-Dihydroxyphenylethyleneglycol + NAD+ <=> 3,4-Dihydroxymandelaldehyde + NADH + H+ (R04880, EC 1.1.1.1). Catalysed by S-(hydroxymethyl)glutathione dehydrogenase / alcohol dehydrogenase: A7E77_01325, A7E77_01665.
